Glutamate metabolism in an organism or community that the file does not name
Subsystem of NP_bin_45_pep (JianfengLiu1/Biohydrogen_GEMs_iMeta), a genome-scale metabolic model of an organism or community that the file does not name. It holds 6 reactions and 8 genes.
The model file names no subsystems; reactions are grouped by the subsystem or pathway that their identifiers have in BiGG, VMH, KEGG or MetaCyc, so a group may be only a fragment of its pathway.

- ATP + L-Glutamate + Ammonium → ADP + L-Glutamine + H+ + Phosphate in the cytosol. Glutamine synthetase (EC 6.3.1.2), encoded by NP_bin_45_GM001781 or NP_bin_45_GM002048. Rhea 16169, 16170; KEGG R00253; MetaNetX MNXR100024.
- L-Glutamine + H2O → L-Glutamate + Ammonium in the cytosol. Glutaminase (EC 1.4.1.13, 1.4.7.1, 3.5.1.2, 3.5.1.38, 4.3.3.6, 6.3.4.2, 6.3.5.2, 6.3.5.4, 6.3.5.5), encoded by NP_bin_45_GM001092 or NP_bin_45_GM001533. Rhea 15889, 15890; KEGG R00256; MetaNetX MNXR100030.
- L-Glutamate + H2O + NAD+ ⇌ 2-Oxoglutarate + H+ + NADH + Ammonium in the cytosol. Glutamate dehydrogenase  NAD (EC 1.4.1.2, 1.4.1.3, 1.4.1.4), encoded by NP_bin_45_GM001157. Rhea 15133, 15134; KEGG R00243; MetaNetX MNXR100085.
- L-Glutamate + H2O + NADP+ ⇌ 2-Oxoglutarate + H+ + NADPH + Ammonium in the cytosol. Glutamate dehydrogenase (NADP) (EC 1.4.1.13, 1.4.1.3, 1.4.1.4), encoded by NP_bin_45_GM000495 or NP_bin_45_GM001157. Rhea 11612, 11613; KEGG R00248; MetaNetX MNXR100086.
- 2-Oxoglutarate + L-Glutamine + H+ + NADH → 2 L-Glutamate + NAD+ in the cytosol. Glutamate synthase  NADH2 (EC 1.4.1.14), encoded by NP_bin_45_GM001092. Rhea 13753, 13754; KEGG R00093; MetaNetX MNXR100289.
- 2-Oxoglutarate + L-Glutamine + H+ + NADPH → 2 L-Glutamate + NADP+ in the cytosol. Glutamate synthase (NADPH) (EC 1.4.1.13), encoded by NP_bin_45_GM001092 or (NP_bin_45_GM001197 and NP_bin_45_GM001198). Rhea 15501, 15502; KEGG R00114; MetaNetX MNXR100291.

Genes: NP_bin_45_GM001781, NP_bin_45_GM002048, NP_bin_45_GM001157, NP_bin_45_GM000495, NP_bin_45_GM001092, NP_bin_45_GM001533, NP_bin_45_GM001197, NP_bin_45_GM001198